# Vitamin B6 metabolism - Pasteurella multocida subsp. multocida Pm70
KEGG pathway pmu00750
Organism: Pasteurella multocida subsp. multocida Pm70 (Prokaryotes > Bacteria > other Gammaproteobacteria > Pasteurella)
Genes are placed on KEGG's reference pathway by orthology. The organism may not use every step.
Class: Metabolism > Metabolism of cofactors and vitamins

Reactions
  2-Oxo-3-hydroxy-4-phosphobutanoate <=> O-Phospho-4-hydroxy-L-threonine. O-Phospho-4-hydroxy-L-threonine + 2-Oxoglutarate <=> 2-Oxo-3-hydroxy-4-phosphobutanoate + L-Glutamate (R05085, EC 2.6.1.52). Catalysed by phosphoserine aminotransferase: serC (PM0837).
  O-Phospho-4-hydroxy-L-threonine => 2-Amino-3-oxo-4-phosphonooxybutyrate. O-Phospho-4-hydroxy-L-threonine + NAD+ <=> 2-Amino-3-oxo-4-phosphonooxybutyrate + NADH + H+ (R05681, EC 1.1.1.262). Catalysed by 4-hydroxythreonine-4-phosphate dehydrogenase: PM1650.
  2-Amino-3-oxo-4-phosphonooxybutyrate => 3-Amino-2-oxopropyl phosphate. 2-Amino-3-oxo-4-phosphonooxybutyrate <=> 3-Amino-2-oxopropyl phosphate + CO2 (R07406, EC 1.1.1.262). Catalysed by 4-hydroxythreonine-4-phosphate dehydrogenase: PM1650.
  D-Ribose 5-phosphate + D-Glyceraldehyde 3-phosphate + L-Glutamine => Pyridoxal phosphate. D-Ribose 5-phosphate + D-Glyceraldehyde 3-phosphate + L-Glutamine <=> Pyridoxal phosphate + L-Glutamate + 3 H2O + Orthophosphate (R10089, EC 4.3.3.6). Catalysed by pyridoxal 5'-phosphate synthase pdxS subunit: PM1232; pyridoxal 5'-phosphate synthase pdxT subunit: PM1233.
  O-Phospho-4-hydroxy-L-threonine => 4-Hydroxy-L-threonine. O-Phospho-4-hydroxy-L-threonine + H2O <=> 4-Hydroxy-L-threonine + Orthophosphate (R05086, EC 4.2.3.1). Catalysed by threonine synthase: thrC (PM0115).
  Pyridoxal => Pyridoxal phosphate. ATP + Pyridoxal <=> ADP + Pyridoxal phosphate (R00174, EC 2.7.1.35). Catalysed by pyridoxine kinase: pdxY (PM0290).
  Pyridoxal phosphate => Pyridoxal. Pyridoxal phosphate + H2O <=> Pyridoxal + Orthophosphate (R00173, EC 3.1.3.74). Catalysed by pyridoxal phosphatase: PM1243; sugar-phosphatase / pyridoxal phosphatase: PM1629.
  Pyridoxine => Pyridoxine phosphate. ATP + Pyridoxine <=> ADP + Pyridoxine phosphate (R01909, EC 2.7.1.35). Catalysed by pyridoxine kinase: pdxY.
  Pyridoxine phosphate => Pyridoxine. Pyridoxine + Orthophosphate <=> Pyridoxine phosphate + H2O (R01911, EC 3.1.3.74). Catalysed by sugar-phosphatase / pyridoxal phosphatase: PM1629.
  Pyridoxamine => Pyridoxamine phosphate. ATP + Pyridoxamine <=> ADP + Pyridoxamine phosphate (R02493, EC 2.7.1.35). Catalysed by pyridoxine kinase: pdxY.

Modules complete in this genome
  Pyridoxal phosphate biosynthesis, R5P + glyceraldehyde-3P + glutamine => pyridoxal-P (M00916)
